One subsystem of Path2Models BMID000000142157, a genome-scale metabolic model of Corynebacterium pseudotuberculosis PAT10: 10 reactions and 9 genes.
The model assigns no subsystems; reactions are grouped by the KEGG pathway of their KEGG reaction, so a group may be only a fragment of its pathway. Arrows are two-way because the pipeline did not curate directions.

1. sn-Glycero-3-phosphoethanolamine glycerophosphohydrolase, EC 3.1.4.2, 3.1.4.46
   H2O + sn-glycero-3-phosphoethanolamine zwitterion <=> H(+) + ethanolamine + sn-glycerol 3-phosphate(2-)  (intracellular)
   Genes: CpPAT10_1972 or CpPAT10_1995

2. sn-Glycerol-3-phosphate:NAD+ 2-oxidoreductase, EC 1.1.1.261, 1.1.1.8, 1.1.1.94
   H(+) + NADH(2-) + glycerone phosphate <=> sn-glycerol 3-phosphate(2-) + NAD(+)  (intracellular)
   Genes: CpPAT10_0910

3. sn-Glycerol-3-phosphate:NADP+ 2-oxidoreductase, EC 1.1.1.261, 1.1.1.94
   H(+) + NADPH + glycerone phosphate <=> NADP(+) + sn-glycerol 3-phosphate(2-)  (intracellular)
   Genes: CpPAT10_0910

4. sn-Glycerol-3-phosphate:(acceptor) 2-oxidoreductase, EC 1.1.5.3, 1.1.99.5
   H(+) + sn-glycerol 3-phosphate(2-) + FAD <=> H(+) + FADH2 + glycerone phosphate  (intracellular)
   Genes: CpPAT10_1870

5. sn-Glycero-3-phosphocholine glycerophosphohydrolase, EC 3.1.4.2, 3.1.4.46
   H2O + L-alpha-glycerophosphocholine <=> H(+) + sn-glycerol 3-phosphate(2-) + choline  (intracellular)
   Genes: CpPAT10_1972 or CpPAT10_1995

6. CDP-diacylglycerol:sn-glycerol-3-phosphate 3-phosphatidyltransferase, EC 2.7.8.5
   H(+) + CMP + 3-(3-sn-phosphatidyl)-sn-glycerol 1-phosphate <=> a CDP-diacylglycerol + sn-glycerol 3-phosphate(2-)  (intracellular)
   Genes: CpPAT10_1182 or CpPAT10_1254

7. CTP:phosphatidate cytidyltransferase, EC 2.7.7.41
   H(+) + diphosphate(3-) + a CDP-diacylglycerol <=> H(+) + a 1,2-diacylglycerol-3-phosphate + CTP(3-)  (intracellular)
   Genes: CpPAT10_1304

8. acyl-CoA:1-acyl-sn-glycerol-3-phosphate 2-O-acyltransferase, EC 2.3.1.51
   a 1,2-diacylglycerol-3-phosphate + CoA <=> 1-acyl-sn-glycerol 3-phosphate + acyl-CoA  (intracellular)
   Genes: CpPAT10_1412

9. CDP-diacylglycerol:phosphatidylglycerol 3-phosphatidyltransferase, EC 2.7.8.-, 2.7.8.5
   H(+) + CMP + a cardiolipin <=> a CDP-diacylglycerol + sn-glycerol 3-phosphate(2-)  (intracellular)
   Genes: CpPAT10_1827

10. R07390, EC 2.7.8.-
   alditol + a cardiolipin <=> 2 sn-glycerol 3-phosphate(2-)  (intracellular)
   Genes: CpPAT10_1827

Subsystem: Glycerophospholipid metabolism